Lreu_lpuph (Lactobacillus_reuteri_MM41A_GEM): Cell Envelope Biosynthesis
Organism: Limosilactobacillus reuteri
66 reactions and 34 genes.
The model file names no subsystems; reactions are grouped by the subsystem or pathway that their identifiers have in BiGG, VMH, KEGG or MetaCyc, so a group may be only a fragment of its pathway.

1. 3-hydroxyacyl-[acyl-carrier-protein] dehydratase (n-C10:0), EC 2.3.1.-, 2.3.1.85, 2.3.1.86, 4.2.1.58, 4.2.1.59, 4.2.1.60, 4.2.1.61
   (R)-3-Hydroxydecanoyl-[acyl-carrier protein] -> H2O + Trans-Dec-2-enoyl-[acyl-carrier protein]  (cytosol)
   Genes: b0954_missing or ECQ_RS0100405

2. Enoyl-[acyl-carrier-protein] reductase (NADH) (n-C10:0), EC 2.3.1.-
   H+ + NADH + Trans-Dec-2-enoyl-[acyl-carrier protein] -> Decanoyl-ACP (n-C10:0ACP) + NAD+  (cytosol)
   Genes: ECQ_RS0100385

3. Enoyl-[acyl-carrier-protein] reductase (NADPH) (n-C10:0), EC 2.3.1.86
   H+ + NADPH + Trans-Dec-2-enoyl-[acyl-carrier protein] -> Decanoyl-ACP (n-C10:0ACP) + NADP+  (cytosol)
   Genes: ECQ_RS0100385

4. 3-hydroxyacyl-[acyl-carrier-protein] dehydratase (n-C12:0), EC 2.3.1.-, 2.3.1.85, 2.3.1.86, 4.2.1.58, 4.2.1.59, 4.2.1.60, 4.2.1.61
   (R)-3-Hydroxydodecanoyl-[acyl-carrier protein] -> H2O + Trans-Dodec-2-enoyl-[acyl-carrier protein]  (cytosol)
   Genes: ECQ_RS0100405 or b0954_missing

5. Enoyl-[acyl-carrier-protein] reductase (NADH) (n-C12:0), EC 2.3.1.-
   H+ + NADH + Trans-Dodec-2-enoyl-[acyl-carrier protein] -> Dodecanoyl-ACP (n-C12:0ACP) + NAD+  (cytosol)
   Genes: ECQ_RS0100385

6. fatty-acyl-ACP hydrolase, EC 3.1.2.21
   Dodecanoyl-ACP (n-C12:0ACP) + H2O <-> Acyl carrier protein + Dodecanoate + H+  (cytosol)
   Genes: ECQ_RS0106035

7. fatty-acyl-ACP hydrolase, EC 3.1.2.14
   H2O + Myristoyl-ACP (n-C14:0ACP) <-> Acyl carrier protein + H+ + tetradecanoate  (cytosol)
   Genes: ECQ_RS0106035

8. fatty-acyl-ACP hydrolase, EC 3.1.2.14
   H2O + Cis-tetradec-7-enoyl-[acyl-carrier protein] (n-C14:1) <-> Acyl carrier protein + H+ + tetradecenoate (n-C14:1)  (cytosol)
   Genes: ECQ_RS0106035

9. fatty-acyl-ACP hydrolase, EC 3.1.2.14
   H2O + Palmitoyl-ACP (n-C16:0ACP) <-> Acyl carrier protein + H+ + Hexadecanoate (n-C16:0)  (cytosol)
   Genes: ECQ_RS0106035

10. fatty-acyl-ACP hydrolase, EC 3.1.2.14
   H2O + Hexadecanoyl acyl carrier protein <-> Acyl carrier protein + H+ + hexadecenoate (n-C16:1)  (cytosol)
   Genes: ECQ_RS0106035

11. Enoyl-[acyl-carrier-protein] reductase (NADPH) (n-C12:0), EC 2.3.1.86
   H+ + NADPH + Trans-Dodec-2-enoyl-[acyl-carrier protein] -> Dodecanoyl-ACP (n-C12:0ACP) + NADP+  (cytosol)
   Genes: ECQ_RS0100385

12. 3-hydroxyacyl-[acyl-carrier-protein] dehydratase (n-C12:1), EC 4.2.1.61
   (R)-3-hydroxy-cis-dodec-5-enoyl-[acyl-carrier protein] -> H2O + Trans-3-cis-5-dodecenoyl-[acyl-carrier protein]  (cytosol)
   Genes: b0954_missing or ECQ_RS0100405

13. Enoyl-[acyl-carrier-protein] reductase (NADH) (n-C12:1), EC 1.3.1.9
   H+ + NADH + Trans-3-cis-5-dodecenoyl-[acyl-carrier protein] -> Cis-dodec-5-enoyl-[acyl-carrier protein] (n-C12:1) + NAD+  (cytosol)
   Genes: ECQ_RS0100385

14. Enoyl-[acyl-carrier-protein] reductase (NADPH) (n-C12:1), EC 1.3.1.10
   H+ + NADPH + Trans-3-cis-5-dodecenoyl-[acyl-carrier protein] -> Cis-dodec-5-enoyl-[acyl-carrier protein] (n-C12:1) + NADP+  (cytosol)
   Genes: ECQ_RS0100385

15. 3-hydroxyacyl-[acyl-carrier-protein] dehydratase (n-C14:0), EC 2.3.1.-, 2.3.1.85, 2.3.1.86, 4.2.1.59, 4.2.1.61
   (R)-3-Hydroxytetradecanoyl-[acyl-carrier protein] -> H2O + Trans-Tetradec-2-enoyl-[acyl-carrier protein]  (cytosol)
   Genes: b0954_missing or ECQ_RS0100405

16. Enoyl-[acyl-carrier-protein] reductase (NADH) (n-C14:0), EC 2.3.1.-
   H+ + NADH + Trans-Tetradec-2-enoyl-[acyl-carrier protein] -> Myristoyl-ACP (n-C14:0ACP) + NAD+  (cytosol)
   Genes: ECQ_RS0100385

17. Enoyl-[acyl-carrier-protein] reductase (NADPH) (n-C14:0), EC 2.3.1.86
   H+ + NADPH + Trans-Tetradec-2-enoyl-[acyl-carrier protein] -> Myristoyl-ACP (n-C14:0ACP) + NADP+  (cytosol)
   Genes: ECQ_RS0100385

18. 3-hydroxyacyl-[acyl-carrier-protein] dehydratase (n-C14:1), EC 4.2.1.61
   (R)-3-hydroxy-cis-myristol-7-eoyl-[acyl-carrier protein] -> H2O + Trans-3-cis-7-myristoleoyl-[acyl-carrier protein]  (cytosol)
   Genes: b0954_missing or ECQ_RS0100405

19. Enoyl-[acyl-carrier-protein] reductase (NADH) (n-C14:1), EC 1.3.1.9
   H+ + NADH + Trans-3-cis-7-myristoleoyl-[acyl-carrier protein] -> NAD+ + Cis-tetradec-7-enoyl-[acyl-carrier protein] (n-C14:1)  (cytosol)
   Genes: ECQ_RS0100385

20. Enoyl-[acyl-carrier-protein] reductase (NADPH) (n-C14:1), EC 1.3.1.10
   H+ + NADPH + Trans-3-cis-7-myristoleoyl-[acyl-carrier protein] -> NADP+ + Cis-tetradec-7-enoyl-[acyl-carrier protein] (n-C14:1)  (cytosol)
   Genes: ECQ_RS0100385

21. 3-hydroxyacyl-[acyl-carrier-protein] dehydratase (n-C16:0), EC 2.3.1.-, 2.3.1.85, 2.3.1.86, 4.2.1.59, 4.2.1.61
   R-3-hydroxypalmitoyl-[acyl-carrier protein] -> H2O + Trans-Hexadec-2-enoyl-[acyl-carrier protein]  (cytosol)
   Genes: b0954_missing or ECQ_RS0100405

22. Enoyl-[acyl-carrier-protein] reductase (NADH) (n-C16:0), EC 1.3.1.9
   H+ + NADH + Trans-Hexadec-2-enoyl-[acyl-carrier protein] -> NAD+ + Palmitoyl-ACP (n-C16:0ACP)  (cytosol)
   Genes: ECQ_RS0100385

23. Enoyl-[acyl-carrier-protein] reductase (NADPH) (n-C16:0), EC 1.3.1.10
   H+ + NADPH + Trans-Hexadec-2-enoyl-[acyl-carrier protein] -> NADP+ + Palmitoyl-ACP (n-C16:0ACP)  (cytosol)
   Genes: ECQ_RS0100385

24. 3-hydroxyacyl-[acyl-carrier-protein] dehydratase (n-C16:1), EC 4.2.1.61
   (R)-3-hydroxy-cis-palm-9-eoyl-[acyl-carrier protein] -> H2O + Trans-3-cis-9-palmitoleoyl-[acyl-carrier protein]  (cytosol)
   Genes: b0954_missing or ECQ_RS0100405

25. Enoyl-[acyl-carrier-protein] reductase (NADH) (n-C16:1), EC 1.3.1.9
   H+ + NADH + Trans-3-cis-9-palmitoleoyl-[acyl-carrier protein] -> Hexadecanoyl acyl carrier protein + NAD+  (cytosol)
   Genes: ECQ_RS0100385

26. Enoyl-[acyl-carrier-protein] reductase (NADPH) (n-C16:1), EC 1.3.1.10
   H+ + NADPH + Trans-3-cis-9-palmitoleoyl-[acyl-carrier protein] -> Hexadecanoyl acyl carrier protein + NADP+  (cytosol)
   Genes: ECQ_RS0100385

27. 3-hydroxyacyl-[acyl-carrier-protein] dehydratase (n-C18:0), EC 2.3.1.-, 4.2.1.-, 4.2.1.61
   (R)-3-Hydroxyoctadecanoyl-[acyl-carrier protein] -> H2O + Trans-octadec-2-enoyl-[acyl-carrier protein]  (cytosol)
   Genes: b0954_missing or ECQ_RS0100405

28. Enoyl-[acyl-carrier-protein] reductase (NADH) (n-C18:0), EC 1.3.1.9
   H+ + NADH + Trans-octadec-2-enoyl-[acyl-carrier protein] -> NAD+ + Octadecanoyl-ACP (n-C18:0ACP)  (cytosol)
   Genes: ECQ_RS0100385

29. Enoyl-[acyl-carrier-protein] reductase (NADPH) (n-C18:0), EC 1.3.1.10
   H+ + NADPH + Trans-octadec-2-enoyl-[acyl-carrier protein] -> NADP+ + Octadecanoyl-ACP (n-C18:0ACP)  (cytosol)
   Genes: ECQ_RS0100385

30. 3-hydroxyacyl-[acyl-carrier-protein] dehydratase (n-C18:1), EC 4.2.1.61
   (R)-3-hydroxy-cis-vacc-11-enoyl-[acyl-carrier protein] -> H2O + Trans-3-cis-11-vacceoyl-[acyl-carrier protein]  (cytosol)
   Genes: b0954_missing or ECQ_RS0100405

31. Enoyl-[acyl-carrier-protein] reductase (NADH) (n-C18:1), EC 1.3.1.9
   H+ + NADH + Trans-3-cis-11-vacceoyl-[acyl-carrier protein] -> NAD+ + Cis Octadec 2 enoyl acyl carrier protein  (cytosol)
   Genes: ECQ_RS0100385

32. Enoyl-[acyl-carrier-protein] reductase (NADPH) (n-C18:1), EC 1.3.1.10
   H+ + NADPH + Trans-3-cis-11-vacceoyl-[acyl-carrier protein] -> NADP+ + Cis Octadec 2 enoyl acyl carrier protein  (cytosol)
   Genes: ECQ_RS0100385

33. 3-hydroxyacyl-[acyl-carrier-protein] dehydratase (n-C4:0), EC 4.2.1.58
   (3R)-3-Hydroxyacyl-[acyl-carrier protein] -> But 2 enoyl acyl carrier protein + H2O  (cytosol)
   Genes: b0954_missing or ECQ_RS0100405

34. Enoyl-[acyl-carrier-protein] reductase (NADH) (n-C4:0), EC 2.3.1.-
   But 2 enoyl acyl carrier protein + H+ + NADH -> Butyryl acyl carrier protein + NAD+  (cytosol)
   Genes: ECQ_RS0100385

35. Enoyl-[acyl-carrier-protein] reductase (NADPH) (n-C4:0), EC 2.3.1.86
   But 2 enoyl acyl carrier protein + H+ + NADPH -> Butyryl acyl carrier protein + NADP+  (cytosol)
   Genes: ECQ_RS0100385

36. 3-hydroxyacyl-[acyl-carrier-protein] dehydratase (n-C6:0), EC 2.3.1.-, 2.3.1.85, 2.3.1.86, 4.2.1.58, 4.2.1.59
   (R)-3-Hydroxyhexanoyl-[acyl-carrier protein] -> H2O + Trans-Hex-2-enoyl-[acyl-carrier protein]  (cytosol)
   Genes: b0954_missing or ECQ_RS0100405

37. Enoyl-[acyl-carrier-protein] reductase (NADH) (n-C6:0), EC 2.3.1.-
   H+ + NADH + Trans-Hex-2-enoyl-[acyl-carrier protein] -> Hexanoyl acyl carrier protein + NAD+  (cytosol)
   Genes: ECQ_RS0100385

38. Enoyl-[acyl-carrier-protein] reductase (NADPH) (n-C6:0), EC 2.3.1.86
   H+ + NADPH + Trans-Hex-2-enoyl-[acyl-carrier protein] -> Hexanoyl acyl carrier protein + NADP+  (cytosol)
   Genes: ECQ_RS0100385

39. 3-hydroxyacyl-[acyl-carrier-protein] dehydratase (n-C8:0), EC 2.3.1.-, 2.3.1.85, 2.3.1.86, 4.2.1.58, 4.2.1.59, 4.2.1.61
   (R)-3-Hydroxyoctanoyl-[acyl-carrier protein] -> H2O + Trans-Oct-2-enoyl-[acyl-carrier protein]  (cytosol)
   Genes: b0954_missing or ECQ_RS0100405

40. Enoyl-[acyl-carrier-protein] reductase (NADH) (n-C8:0), EC 2.3.1.-
   H+ + NADH + Trans-Oct-2-enoyl-[acyl-carrier protein] -> NAD+ + Octanoyl acyl carrier protein  (cytosol)
   Genes: ECQ_RS0100385

41. Enoyl-[acyl-carrier-protein] reductase (NADPH) (n-C8:0), EC 2.3.1.86
   H+ + NADPH + Trans-Oct-2-enoyl-[acyl-carrier protein] -> NADP+ + Octanoyl acyl carrier protein  (cytosol)
   Genes: ECQ_RS0100385

42. D-alanine-D-alanine ligase (reversible), EC 6.3.2.4
   2 D-Alanine + ATP <-> ADP + D-Alanyl-D-alanine + H+ + Phosphate  (cytosol)
   Genes: ECQ_RS0110085 or b0092_missing

43. UDP-N-acetylmuramoyl-L-alanyl-D-glutamyl-meso-2,6-diaminopimeloyl-D-alanyl-D-alanine synthetase, EC 6.3.2.10
   D-Alanyl-D-alanine + ATP + UDP-N-acetylmuramoyl-L-alanyl-D-gamma-glutamyl-meso-2,6-diaminopimelate -> ADP + H+ + Phosphate + UDP-N-acetylmuramoyl-L-alanyl-D-glutamyl-meso-2,6-diaminopimeloyl-D-alanyl-D-alanine  (cytosol)
   Genes: ECQ_RS0110470

44. Phospho-N-acetylmuramoyl-pentapeptide-transferase (meso-2,6-diaminopimelate), EC 2.7.8.13
   Undecaprenyl phosphate + UDP-N-acetylmuramoyl-L-alanyl-D-glutamyl-meso-2,6-diaminopimeloyl-D-alanyl-D-alanine -> Undecaprenyl-diphospho-N-acetylmuramoyl-L-alanyl-D-glutamyl-meso-2,6-diaminopimeloyl-D-alanyl-D-alanine + UMP  (cytosol)
   Genes: ECQ_RS0110685

45. UDP-N-acetylglucosamine-N-acetylmuramyl-(pentapeptide)pyrophosphoryl-undecaprenol N-acetylglucosamine transferase, EC 2.4.1.227
   UDP-N-acetyl-D-glucosamine + Undecaprenyl-diphospho-N-acetylmuramoyl-L-alanyl-D-glutamyl-meso-2,6-diaminopimeloyl-D-alanyl-D-alanine -> H+ + Undecaprenyl-diphospho-N-acetylmuramoyl-(N-acetylglucosamine)-L-ala-D-glu-meso-2,6-diaminopimeloyl-D-ala-D-ala + UDP  (cytosol)
   Genes: ECQ_RS0110695

46. Undecaprenyl-phosphate glucose phosphotransferase
   Undecaprenyl phosphate + UDPglucose <-> Undecaprenol-diphosphate-glucose + UMP  (cytosol)
   Genes: ECQ_RS0101850

47. Glucosamine-1-phosphate N-acetyltransferase, EC 2.3.1.157, 2.3.1.4
   Acetyl-CoA + D-Glucosamine 1-phosphate -> N-Acetyl-D-glucosamine 1-phosphate + CoA + H+  (cytosol)
   Genes: ECQ_RS0110225

48. UDP-N-acetylglucosamine diphosphorylase, EC 2.7.7.23
   N-Acetyl-D-glucosamine 1-phosphate + H+ + UTP -> Diphosphate + UDP-N-acetyl-D-glucosamine  (cytosol)
   Genes: ECQ_RS0110225

49. UDP-N-acetylglucosamine 2-epimerase, EC 5.1.3.14
   UDP-N-acetyl-D-glucosamine <-> UDP-N-acetyl-D-mannosamine  (cytosol)
   Genes: ECQ_RS0105920 or ECQ_RS0101920

50. UDP-N-acetylglucosamine 1-carboxyvinyltransferase, EC 2.5.1.7
   Phosphoenolpyruvate + UDP-N-acetyl-D-glucosamine -> Phosphate + UDP-N-acetyl-3-O-(1-carboxyvinyl)-D-glucosamine  (cytosol)
   Genes: ECQ_RS0110110 or ECQ_RS0110405

51. UDP-N-acetylenolpyruvoylglucosamine reductase, EC 1.3.1.98
   H+ + NADPH + UDP-N-acetyl-3-O-(1-carboxyvinyl)-D-glucosamine -> NADP+ + UDP-N-acetylmuramate  (cytosol)
   Genes: ECQ_RS0107810

52. UDP-N-acetylmuramoyl-L-alanine synthetase, EC 6.3.2.8
   L-Alanine + ATP + UDP-N-acetylmuramate -> ADP + H+ + Phosphate + UDP-N-acetylmuramoyl-L-alanine  (cytosol)
   Genes: ECQ_RS0102405

53. UDP-N-acetylmuramoyl-L-alanyl-D-glutamate synthetase, EC 6.3.2.9
   ATP + D-Glutamate + UDP-N-acetylmuramoyl-L-alanine -> ADP + H+ + Phosphate + UDP-N-acetylmuramoyl-L-alanyl-D-glutamate  (cytosol)
   Genes: ECQ_RS0110690

54. UDP-N-acetylmuramoyl-L-alanyl-D-glutamyl-meso-2,6-diaminopimelate synthetase, EC 6.3.2.13
   Meso-2,6-Diaminoheptanedioate + ATP + UDP-N-acetylmuramoyl-L-alanyl-D-glutamate -> ADP + H+ + Phosphate + UDP-N-acetylmuramoyl-L-alanyl-D-gamma-glutamyl-meso-2,6-diaminopimelate  (cytosol)
   Genes: ECQ_RS0104590 or ECQ_RS0108095

55. Glucose 1 phosphate thymidylyltransferase
   DTTP + D-Glucose 1-phosphate + H+ -> DTDPglucose + Diphosphate  (cytosol)
   Genes: LLMG_RS01090_missing

56. DTDPglucose 4,6-dehydratase, EC 4.2.1.46
   DTDPglucose -> DTDP-4-dehydro-6-deoxy-D-glucose + H2O  (cytosol)
   Genes: ECQ_RS0107290 or b2041_missing

57. DTDP-4-dehydrorhamnose 3,5-epimerase, EC 5.1.3.13
   DTDP-4-dehydro-6-deoxy-D-glucose <-> DTDP-4-dehydro-6-deoxy-L-mannose  (cytosol)
   Genes: LLMG_RS01095_missing

58. DTDP 4 dehydrorhamnose reductase, EC 1.1.1.133
   dTDP 6 deoxy L mannose [default] + NADP+ [cytosol] <-> DTDP-4-dehydro-6-deoxy-L-mannose [cytosol] + H+ [cytosol] + NADPH [cytosol]
   Genes: LLMG_RS01110_missing

59. UTP-glucose-1-phosphate uridylyltransferase (irreversible), EC 2.7.7.64, 2.7.7.9
   D-Glucose 1-phosphate + H+ + UTP <-> Diphosphate + UDPglucose  (cytosol)
   Genes: ECQ_RS0103710

60. Glutamine-fructose-6-phosphate transaminase, EC 2.6.1.16
   D-Fructose 6-phosphate + L-Glutamine -> D-Glucosamine 6-phosphate + L-Glutamate  (cytosol)
   Genes: ECQ_RS0107845

61. Phosphoglucosamine mutase, EC 5.4.2.10
   D-Glucosamine 1-phosphate <-> D-Glucosamine 6-phosphate  (cytosol)
   Genes: ECQ_RS0107840

62. Glutamate racemase, EC 5.1.1.3
   D-Glutamate <-> L-Glutamate  (cytosol)
   Genes: ECQ_RS0101025

63. Myo-inositol 1-phosphatase, EC 3.1.3.25
   H2O + 1D-myo-Inositol 1-phosphate -> Myo-Inositol + Phosphate  (cytosol)
   Genes: ECQ_RS0108990 or ECQ_RS0107440

64. Undecaprenyl-diphosphatase
   H2O + Undecaprenyl diphosphate -> H+ + Phosphate + Undecaprenyl phosphate  (cytosol)

65. UDPgalactopyranose mutase, EC 5.4.99.9
   UDPgalactose -> UDP-D-galacto-1,4-furanose  (cytosol)
   Genes: ECQ_RS0101805 or lp_1219_missing

66. ?-D-xyloside xylohydrolase
   H2O + Isoprimeverose -> D-Glucose + D-Xylose  (cytosol)
   Genes: ECQ_RS0103270